One subsystem of Generated by homology with MetaCyc database (JunGeng/Microbiota-D3), a genome-scale metabolic model of Bacteroides uniformis ATCC 8492: 5 reactions and 5 genes.

reaction | equation | compartment | EC | gene rule | PMID
UDP-N-acetylglucosamine acyltransferase | HMA + UDP-N-acetyl-alpha-D-glucosamine => Acyl carrier protein + UDP-3-O-[(3R)-3-hydroxymyristoyl]-N-acetyl-alpha-D-glucosamine | system | 2.3.1.129 | lpxA or lpxA | -
UDP-3-O-acyl-N-acetylglucosamine deacetylase | UDP-3-O-[(3R)-3-hydroxymyristoyl]-N-acetyl-alpha-D-glucosamine + H2O => acetate + UDP-3-O-(3-hydroxymyristoyl)-alpha-D-glucosamine | system | 3.5.1.108 | QWU49_RS08700 | -
UDP-3-O-(3-hydroxymyristoyl)glucosamine N-acyltransferase | HMA + UDP-3-O-(3-hydroxymyristoyl)-alpha-D-glucosamine => Acyl carrier protein + UDP-2-N,3-O-bis[(3R)-3-hydroxytetradecanoyl]-alpha-D-glucosamine + H+ | system | 2.3.1.191 | lpxD | -
lipid A disaccharide synthase | lipid X + UDP-2-N,3-O-bis[(3R)-3-hydroxytetradecanoyl]-alpha-D-glucosamine => lipid A disaccharide (E. coli) + H+ + UDP | system | 2.4.1.182 | lpxB | -
tetraacyldisaccharide 4'-kinase | ATP + lipid A disaccharide (E. coli) => ADP + lipid IVA + H+ | system | 2.7.1.130 | lpxK | -

Subsystem: lipid IVA biosynthesis